A KEGG organism pathway
Organism: Pseudomonas atacamensis (Prokaryotes > Bacteria > other Gammaproteobacteria > Pseudomonas)
The steps and any description are KEGG's general ones. This genome's genes are matched to them by orthology.
Only part of this genome's gene assignments is listed here.

Reaction sequence 1 (genes listed for only part of it):
Step 1: D-Fructose 6-phosphate => D-Glucosamine 6-phosphate. Reaction R00768.
Step 2: D-Glucosamine 6-phosphate => alpha-D-Glucosamine 1-phosphate. alpha-D-Glucosamine 1-phosphate <=> D-Glucosamine 6-phosphate (R02060, EC 5.4.2.10). Catalysed by phosphoglucosamine mutase: glmM (JWU58_23650).
Step 3: alpha-D-Glucosamine 1-phosphate => N-Acetyl-alpha-D-glucosamine 1-phosphate. Acetyl-CoA + alpha-D-Glucosamine 1-phosphate <=> CoA + N-Acetyl-alpha-D-glucosamine 1-phosphate (R05332, EC 2.3.1.157). Catalysed by bifunctional UDP-N-acetylglucosamine pyrophosphorylase / glucosamine-1-phosphate N-acetyltransferase: glmU (JWU58_00680), JWU58_15780.
Step 4: N-Acetyl-alpha-D-glucosamine 1-phosphate => UDP-N-acetyl-alpha-D-glucosamine. UTP + N-Acetyl-alpha-D-glucosamine 1-phosphate <=> Diphosphate + UDP-N-acetyl-alpha-D-glucosamine (R00416, EC 2.7.7.23). Catalysed by bifunctional UDP-N-acetylglucosamine pyrophosphorylase / glucosamine-1-phosphate N-acetyltransferase: glmU, JWU58_15780.
Step 5: UDP-N-acetyl-alpha-D-glucosamine => UDP-N-acetyl-3-(1-carboxyvinyl)-D-glucosamine. Phosphoenolpyruvate + UDP-N-acetyl-alpha-D-glucosamine <=> UDP-N-acetyl-3-(1-carboxyvinyl)-D-glucosamine + Orthophosphate (R00660, EC 2.5.1.7). Catalysed by UDP-N-acetylglucosamine 1-carboxyvinyltransferase: murA (JWU58_23165).
Step 6: UDP-N-acetyl-3-(1-carboxyvinyl)-D-glucosamine => UDP-N-acetylmuramate. UDP-N-acetylmuramate + NAD+ <=> UDP-N-acetyl-3-(1-carboxyvinyl)-D-glucosamine + NADH + H+ (R03191, EC 1.3.1.98). Catalysed by UDP-N-acetylmuramate dehydrogenase: murB (JWU58_08075). Alternatively: UDP-N-acetylmuramate + NADP+ <=> UDP-N-acetyl-3-(1-carboxyvinyl)-D-glucosamine + NADPH + H+ (R03192, EC 1.3.1.98). Catalysed by UDP-N-acetylmuramate dehydrogenase: murB.

Reaction sequence 2:
Step 1: D-Glucose 1-phosphate => dTDP-glucose. dTTP + D-Glucose 1-phosphate <=> Diphosphate + dTDP-glucose (R02328, EC 2.7.7.24). Catalysed by glucose-1-phosphate thymidylyltransferase: rfbA (JWU58_08585).
Step 2: dTDP-glucose => dTDP-4-oxo-6-deoxy-D-glucose. dTDP-glucose <=> dTDP-4-oxo-6-deoxy-D-glucose + H2O (R06513, EC 4.2.1.46). Catalysed by dTDP-glucose 4,6-dehydratase: rfbB (JWU58_08575).
Step 3: dTDP-4-oxo-6-deoxy-D-glucose <=> dTDP-4-dehydro-beta-L-rhamnose (R06514, EC 5.1.3.13). Catalysed by dTDP-4-dehydrorhamnose 3,5-epimerase: rfbC (JWU58_20075), rfbC (JWU58_25960).
Step 4: dTDP-4-dehydro-beta-L-rhamnose => dTDP-L-rhamnose. dTDP-L-rhamnose + NADP+ <=> dTDP-4-dehydro-beta-L-rhamnose + NADPH + H+ (R02777, EC 1.1.1.133). Catalysed by dTDP-4-dehydrorhamnose reductase: JWU58_03890, rfbD (JWU58_08580).

Reaction sequence 3:
Step 1: alpha-D-Glucose => alpha-D-Glucose 6-phosphate. ATP + alpha-D-Glucose <=> ADP + alpha-D-Glucose 6-phosphate (R01786, EC 2.7.1.2). Catalysed by glucokinase: JWU58_07110.
Step 2: alpha-D-Glucose 6-phosphate => D-Glucose 1-phosphate. D-Glucose 1-phosphate <=> alpha-D-Glucose 6-phosphate (R00959, EC 5.4.2.2). Catalysed by phosphoglucomutase: JWU58_12955; phosphomannomutase / phosphoglucomutase: JWU58_01455.
Step 3: D-Glucose 1-phosphate => UDP-glucose. UTP + D-Glucose 1-phosphate <=> Diphosphate + UDP-glucose (R00289, EC 2.7.7.9). Catalysed by UTP--glucose-1-phosphate uridylyltransferase: galU (JWU58_09635), galU (JWU58_12550).

Reaction sequence 4:
Step 1: UDP-N-acetyl-alpha-D-glucosamine => UDP-2-acetamido-4-dehydro-2,6-dideoxyglucose. UDP-N-acetyl-alpha-D-glucosamine <=> UDP-2-acetamido-4-dehydro-2,6-dideoxyglucose + H2O (R10266, EC 4.2.1.135). Catalysed by UDP-N-acetylglucosamine 4,6-dehydratase: JWU58_08660.
Step 2: UDP-2-acetamido-4-dehydro-2,6-dideoxyglucose => UDP-2-acetamido-2,6-dideoxy-alpha-D-glucose. UDP-2-acetamido-4-dehydro-2,6-dideoxyglucose + NADPH + H+ <=> UDP-2-acetamido-2,6-dideoxy-alpha-D-glucose + NADP+ (R12556, EC 1.1.1.426). Catalysed by UDP-N-acetyl-alpha-D-quinovosamine dehydrogenase: JWU58_08595. Alternatively: UDP-2-acetamido-4-dehydro-2,6-dideoxyglucose + NADH + H+ <=> UDP-2-acetamido-2,6-dideoxy-alpha-D-glucose + NAD+ (R12760, EC 1.1.1.426). Catalysed by UDP-N-acetyl-alpha-D-quinovosamine dehydrogenase: JWU58_08595.

Reaction sequence 5:
Step 1: D-Fructose 6-phosphate <=> D-Mannose 6-phosphate. D-Mannose 6-phosphate <=> D-Fructose 6-phosphate (R00772, EC 5.3.1.8). Catalysed by mannose-1-phosphate guanylyltransferase / mannose-6-phosphate isomerase: JWU58_00730, JWU58_22805.
Step 2: D-Mannose 6-phosphate <=> D-Mannose 1-phosphate (R01818, EC 5.4.2.8). Catalysed by phosphomannomutase / phosphoglucomutase: JWU58_01455.
Step 3: D-Mannose 1-phosphate => GDP-mannose. GTP + D-Mannose 1-phosphate <=> Diphosphate + GDP-mannose (R00885, EC 2.7.7.13). Catalysed by mannose-1-phosphate guanylyltransferase / mannose-6-phosphate isomerase: JWU58_00730, JWU58_22805.

Reaction sequence 6:
Step 1: GDP-mannose => GDP-4-dehydro-6-deoxy-D-mannose. GDP-mannose <=> GDP-4-dehydro-6-deoxy-D-mannose + H2O (R00888, EC 4.2.1.47). Catalysed by GDPmannose 4,6-dehydratase: gmd (JWU58_00735).
Step 2: GDP-4-dehydro-6-deoxy-D-mannose => GDP-6-deoxy-D-mannose. GDP-6-deoxy-D-mannose + NAD+ <=> GDP-4-dehydro-6-deoxy-D-mannose + NADH + H+ (R03397, EC 1.1.1.281). Catalysed by GDP-4-dehydro-6-deoxy-D-mannose reductase: JWU58_00740. Alternatively: GDP-6-deoxy-D-mannose + NADP+ <=> GDP-4-dehydro-6-deoxy-D-mannose + NADPH + H+ (R03399, EC 1.1.1.281). Catalysed by GDP-4-dehydro-6-deoxy-D-mannose reductase: JWU58_00740.

Reaction sequence 7 (genes listed for only part of it):
Step 1: D-Ribulose 5-phosphate => D-Arabinose 5-phosphate. Reaction R01530.
Step 2: D-Arabinose 5-phosphate => 3-Deoxy-D-manno-octulosonate 8-phosphate. 3-Deoxy-D-manno-octulosonate 8-phosphate + Orthophosphate <=> Phosphoenolpyruvate + D-Arabinose 5-phosphate + H2O (R03254, EC 2.5.1.55). Catalysed by 2-dehydro-3-deoxyphosphooctonate aldolase (KDO 8-P synthase): kdsA (JWU58_21970).
Step 3: 3-Deoxy-D-manno-octulosonate 8-phosphate => 3-Deoxy-D-manno-octulosonate. Reaction R03350.
Step 4: 3-Deoxy-D-manno-octulosonate => CMP-3-deoxy-D-manno-octulosonate. CTP + 3-Deoxy-D-manno-octulosonate <=> Diphosphate + CMP-3-deoxy-D-manno-octulosonate (R03351, EC 2.7.7.38). Catalysed by 3-deoxy-manno-octulosonate cytidylyltransferase (CMP-KDO synthetase): kdsB (JWU58_08065).

Reaction sequence 8:
Step 1: UDP-glucose => UDP-glucuronate. UDP-glucose + H2O + 2 NAD+ <=> UDP-glucuronate + 2 NADH + 2 H+ (R00286, EC 1.1.1.22). Catalysed by UDPglucose 6-dehydrogenase: JWU58_13630, JWU58_14495, JWU58_16955.
Step 2: UDP-glucuronate <=> UDP-D-galacturonate (R01385, EC 5.1.3.6). Catalysed by UDP-glucuronate 4-epimerase: JWU58_14465, JWU58_16960.

Reaction sequence 9 (genes listed for only part of it):
Step 1: 1,6-Anhydro-N-acetyl-beta-muramate => N-Acetylmuramic acid 6-phosphate. ATP + 1,6-Anhydro-N-acetyl-beta-muramate + H2O <=> ADP + N-Acetylmuramic acid 6-phosphate (R12755, EC 2.7.1.170). Catalysed by anhydro-N-acetylmuramic acid kinase: JWU58_03505.
Step 2: N-Acetylmuramic acid 6-phosphate => N-Acetylmuramate. N-Acetylmuramic acid 6-phosphate + H2O <=> N-Acetylmuramate + Orthophosphate (R11785, EC 3.1.3.105). Catalysed by N-acetyl-D-muramate 6-phosphate phosphatase: mupP (JWU58_08505).
Step 3: N-Acetylmuramate => N-Acetylmuramic acid alpha-1-phosphate. Reaction R11024.
Step 4: N-Acetylmuramic acid alpha-1-phosphate => UDP-N-acetylmuramate. Reaction R11025.

Reaction sequence 10 (genes listed for only part of it):
Step 1: D-Glucose 1-phosphate => CDP-glucose. CTP + D-Glucose 1-phosphate <=> Diphosphate + CDP-glucose (R00956, EC 2.7.7.33). Catalysed by glucose-1-phosphate cytidylyltransferase: rfbF (JWU58_20085).
Step 2: CDP-glucose => CDP-4-dehydro-6-deoxy-D-glucose. CDP-glucose <=> CDP-4-dehydro-6-deoxy-D-glucose + H2O (R02426, EC 4.2.1.45). Catalysed by CDP-glucose 4,6-dehydratase: rfbG (JWU58_20080).
Step 3: CDP-4-dehydro-6-deoxy-D-glucose => CDP-4-dehydro-3,6-dideoxy-D-glucose. CDP-4-dehydro-3,6-dideoxy-D-glucose + NAD+ + H2O <=> CDP-4-dehydro-6-deoxy-D-glucose + NADH + H+ (R03391, EC 1.17.1.1). Catalysed by CDP-4-dehydro-6-deoxyglucose reductase, E3: JWU58_01875. Alternatively: CDP-4-dehydro-3,6-dideoxy-D-glucose + NADP+ + H2O <=> CDP-4-dehydro-6-deoxy-D-glucose + NADPH + H+ (R03392, EC 1.17.1.1). Catalysed by CDP-4-dehydro-6-deoxyglucose reductase, E3: JWU58_01875.
Step 4: CDP-4-dehydro-3,6-dideoxy-D-glucose => CDP-abequose. Reaction R08711.

Reaction sequence 11 (genes listed for only part of it):
Step 1: Sedoheptulose 7-phosphate => D-glycero-beta-D-manno-Heptose 7-phosphate. Reaction R05645.
Step 2: D-glycero-beta-D-manno-Heptose 7-phosphate => D-glycero-beta-D-manno-Heptose 1,7-bisphosphate. ATP + D-glycero-beta-D-manno-Heptose 7-phosphate <=> ADP + D-glycero-beta-D-manno-Heptose 1,7-bisphosphate (R05646, EC 2.7.1.167). Catalysed by D-beta-D-heptose 7-phosphate kinase / D-beta-D-heptose 1-phosphate adenosyltransferase: hldE (JWU58_25005).
Step 3: D-glycero-beta-D-manno-Heptose 1,7-bisphosphate => D-glycero-beta-D-manno-Heptose 1-phosphate. D-glycero-beta-D-manno-Heptose 1,7-bisphosphate + H2O <=> D-glycero-beta-D-manno-Heptose 1-phosphate + Orthophosphate (R05647, EC 3.1.3.82). Catalysed by D-glycero-D-manno-heptose 1,7-bisphosphate phosphatase: gmhB (JWU58_00535).
Step 4: D-glycero-beta-D-manno-Heptose 1-phosphate => ADP-D-glycero-beta-D-manno-heptose. ATP + D-glycero-beta-D-manno-Heptose 1-phosphate <=> Diphosphate + ADP-D-glycero-beta-D-manno-heptose (R05644, EC 2.7.7.70). Catalysed by D-beta-D-heptose 7-phosphate kinase / D-beta-D-heptose 1-phosphate adenosyltransferase: hldE.
Step 5: ADP-D-glycero-beta-D-manno-heptose => ADP-L-glycero-beta-D-manno-heptose. Reaction R05176.

Reaction sequence 12 (genes listed for only part of it):
Step 1: UDP-N-acetyl-alpha-D-glucosamine => UDP-2-acetamido-2,6-dideoxy-beta-L-arabino-hexos-4-ulose. UDP-N-acetyl-alpha-D-glucosamine <=> UDP-2-acetamido-2,6-dideoxy-beta-L-arabino-hexos-4-ulose + H2O (R09697, EC 4.2.1.115). Catalysed by UDP-N-acetylglucosamine 4,6-dehydratase: pseB (JWU58_20050).
Step 2: UDP-2-acetamido-2,6-dideoxy-beta-L-arabino-hexos-4-ulose => UDP-4-amino-4,6-dideoxy-N-acetyl-beta-L-altrosamine. Reaction R09825.
Step 3: UDP-4-amino-4,6-dideoxy-N-acetyl-beta-L-altrosamine => UDP-2,4-bis(acetamido)-2,4,6-trideoxy-beta-L-altropyranose. Reaction R09842.
Step 4: UDP-2,4-bis(acetamido)-2,4,6-trideoxy-beta-L-altropyranose => 2,4-Bis(acetamido)-2,4,6-trideoxy-beta-L-altropyranose. UDP-2,4-bis(acetamido)-2,4,6-trideoxy-beta-L-altropyranose + H2O <=> 2,4-Bis(acetamido)-2,4,6-trideoxy-beta-L-altropyranose + UDP (R09834, EC 3.6.1.57). Catalysed by UDP-2,4-diacetamido-2,4,6-trideoxy-beta-L-altropyranose hydrolase: pseG (JWU58_20030).
Step 5: 2,4-Bis(acetamido)-2,4,6-trideoxy-beta-L-altropyranose => Pseudaminic acid. Reaction R09841.
Step 6: Pseudaminic acid => CMP-pseudaminic acid. Pseudaminic acid + CTP <=> CMP-pseudaminic acid + Diphosphate (R09843, EC 2.7.7.81). Catalysed by pseudaminic acid cytidylyltransferase: pseF (JWU58_20035).

Further reactions:
* D-glycero-alpha-D-manno-Heptose 1,7-bisphosphate => D-glycero-alpha-D-manno-Heptose 1-phosphate. D-glycero-alpha-D-manno-Heptose 1,7-bisphosphate + H2O <=> D-glycero-alpha-D-manno-Heptose 1-phosphate + Orthophosphate (R09771, EC 3.1.3.83). Catalysed by D-glycero-D-manno-heptose 1,7-bisphosphate phosphatase: gmhB.
* UDP-glucose <=> UDP-alpha-D-galactose (R00291, EC 5.1.3.2). Catalysed by UDP-glucose 4-epimerase: JWU58_03895, galE (JWU58_09640), galE (JWU58_14530).
* GDP-mannose => GDP-D-mannuronate. GDP-mannose + H2O + 2 NAD+ <=> GDP-D-mannuronate + 2 NADH + 2 H+ (R00880, EC 1.1.1.132). Catalysed by GDP-mannose 6-dehydrogenase: JWU58_22750.
* alpha-D-Glucose 6-phosphate <=> D-Fructose 6-phosphate (R13199, EC 5.3.1.9). Catalysed by glucose-6-phosphate isomerase: pgi (JWU58_04965).

This pathway is Biosynthesis of nucleotide sugars - Pseudomonas atacamensis.
KEGG pathway pata01250
Class: Pathway map

Modules complete in this genome:
* CMP-KDO biosynthesis, ribulose-5P => CMP-KDO (M00063)
* UDP-Glc biosynthesis, Glc => UDP-Glc (M00549)
* dTDP-L-Rha biosynthesis, Glc-1P => dTDP-L-Rha (M00793)
* UDP-GlcNAc biosynthesis, prokaryotes, Fru-6P => UDP-GlcNAc (M00909)
* UDP-MurNAc biosynthesis, Fru-6P => UDP-MurNAc (M00995)
* UDP-GlcA/GalA biosynthesis, UDP-Glc => UDP-GlcA => UDP-GalA (M00999)
* UDP-QuiNAc biosynthesis, UDP-GlcNAc => UDP-QuiNAc (M01009)
* UDP-MurNAc biosynthesis, anhMurNAc => UDP-MurNAc (M00996)
* GDP-Man biosynthesis, Fru-6P => GDP-Man (M01000)
* GDP-D-Rha biosynthesis, GDP-Man => GDP-D-Rha (M01018)
